One subsystem of AGORA2 Escherichia coli O104 H4 str 11 4632 C5, a genome-scale metabolic model of Escherichia coli O104 H4 str 11 4632 C5, version 2.01: 3 reactions and 4 genes.

1. 2-Isopentenyl-diphosphate:ATP delta2-isopentenyltransferase
   ATP + Dimethylallyl diphosphate + H+ ⇌ Isopentenyladenosine-5-triphosphate + Diphosphate  (cytosol)
   Genes: WP_000764731.1 or EUOG_RS23855 or WP_000259029.1

2. O-Acetyl-L-serine acetate-lyase (adding N6-substituted adenine)
   O-Acetyl-L-serine + trans-Zeatin ⇌ Acetate + H+ + Lupinate  (cytosol)
   Genes: WP_001082240.1

3. 2-Isopentenyl-diphosphate:ADP delta2-isopentenyltransferase
   ADP + Dimethylallyl diphosphate + H+ ⇌ Isopnetenyladenosine-5-diphosphate + Diphosphate  (cytosol)
   Genes: WP_000259029.1 or EUOG_RS23855 or WP_000764731.1

Genes: WP_000764731.1, EUOG_RS23855, WP_000259029.1, WP_001082240.1

Subsystem: Zeatin biosynthesis